Cofactor and Prosthetic Group Biosynthesis in Cereibacter sphaeroides ATCC 17025
Subsystem of KBase model GCF_000016405.1, a genome-scale metabolic model of Cereibacter sphaeroides ATCC 17025. It holds 4 reactions and 5 genes.
The model file names no subsystems; reactions are grouped by the subsystem or pathway that their identifiers have in BiGG, VMH, KEGG or MetaCyc, so a group may be only a fragment of its pathway.

1. 2C-methyl-D-erythritol 2,4 cyclodiphosphate dehydratase
   NADH + H+ + 2-C-methyl-D-erythritol2-4-cyclodiphosphate => H2O + NAD + 1-Hydroxy-2-methyl-2-butenyl 4-diphosphate  (cytosol)
   Genes: RSPH17025_RS09515

2. thiazole phosphate synthesis
   ATP + L-Tyrosine + L-Cysteine + 1-deoxy-D-xylulose5-phosphate => H2O + CO2 + PPi + AMP + L-Alanine + 2 H+ + 4-Methyl-5--2-phosphoethyl-thiazole + 4-Hydroxy-benzylalcohol  (cytosol)
   Genes: RSPH17025_RS12055 and RSPH17025_RS04125 and RSPH17025_RS03840

3. Cobalt-precorrin-2 C(20)-methyltransferase, EC 2.1.1.151
   S-Adenosyl-L-methionine + 2 H+ + Cobalt-precorrin 2 <=> S-Adenosyl-homocysteine + Cobalt-precorrin 3  (cytosol)
   Genes: RSPH17025_RS07755

4. S-adenosylmethione:2-demethylmenaquinone methyltransferase
   S-Adenosyl-L-methionine + 2-Demethylmenaquinone 8 => S-Adenosyl-homocysteine + H+ + Menaquinone 8  (cytosol)

Genes: RSPH17025_RS09515, RSPH17025_RS12055, RSPH17025_RS04125, RSPH17025_RS03840, RSPH17025_RS07755